L_acidophilus_NCFM (cumbof/muODE): pyruvate fermentation to ethanol III
Organism: an organism or community that the file does not name
20 reactions and 8 genes.

1. Ethanol:NAD+ oxidoreductase, EC 1.1.1.1
   NAD + Ethanol <=> H+ + NADH + Acetaldehyde  (cytosol)
   Genes: NC_006814_3_443

2. acetaldehyde:NAD+ oxidoreductase (CoA-acetylating), EC 1.2.1.10
   NAD + CoA + Acetaldehyde <=> H+ + NADH + Acetyl-CoA  (cytosol)
   Genes: NC_006814_3_443

3. Glycerol:NAD+ oxidoreductase, EC 1.1.1.1
   NAD + Glycerol <=> H+ + NADH + D-Glyceraldehyde  (cytosol)
   Genes: NC_006814_3_1848 or NC_006814_3_443 or NC_006814_3_533 or NC_006814_3_895 or NC_006814_3_976 or NC_006814_3_977 or NC_006814_3_978 or NC_006814_3_986

4. butanal:NAD+ oxidoreductase (CoA-acylating), EC 1.2.1.10
   NAD + CoA + Butanal <=> H+ + NADH + Butyryl-CoA  (cytosol)
   Genes: NC_006814_3_443

5. Retinol:NAD+ oxidoreductase, EC 1.1.1.1
   NAD + Retinol <=> H+ + NADH + Retinal  (cytosol)
   Genes: NC_006814_3_443

6. (R)-Mevalonate:NAD+ oxidoreductase, EC 1.1.1.1
   NADH + Mevaldate => NAD + Mevalonic acid  (cytosol)
   Genes: NC_006814_3_443

7. Propane-1,3-diol:NAD+ 1-oxidoreductase, EC 1.1.1.1
   H+ + NADH + Propanal <=> NAD + Optal  (cytosol)
   Genes: NC_006814_3_443

8. Phenylethylalcohol:NAD+ oxidoreductase, EC 1.1.1.1
   NAD + 2-phenylethanol <=> H+ + NADH + alpha-Tolualdehyde  (cytosol)
   Genes: NC_006814_3_443

9. 4-Hydroxyphenylethanol:NAD+ oxidoreductase, EC 1.1.1.1
   NAD + Tyrosol <=> H+ + NADH + 4-Hydroxyphenylacetaldehyde  (cytosol)
   Genes: NC_006814_3_443

10. rxn03282, EC 1.1.1.1
   NAD + 5beta-Cholestane-3alpha,7alpha,26-triol <=> H+ + NADH + 3alpha,7alpha-Dihydroxy-5beta-cholestan-26-al  (cytosol)
   Genes: NC_006814_3_443

11. 3,4-Dihydroxyphenylethyleneglycol:NAD+ oxidoreductase, EC 1.1.1.1
   NAD + 3,4-Dihydroxyphenylethyleneglycol <=> H+ + NADH + 3,4-Dihydroxymandelaldehyde  (cytosol)
   Genes: NC_006814_3_443

12. 3-Methylbutanol:NAD(P) oxidoreductase, EC 1.1.1.1
   NAD + Isoamyl alcohol <=> H+ + NADH + 3-Methylbutanal  (cytosol)
   Genes: NC_006814_3_443

13. 1-hydroxymethylnaphthalene:NAD+ oxidoreductase, EC 1.1.1.1
   NAD + 1-Naphthalenemethanol <=> H+ + NADH + 1-Naphthaldehyde  (cytosol)
   Genes: NC_006814_3_443

14. (2-naphthyl)methanol:NAD+ oxidoreductase, EC 1.1.1.1
   NAD + (2-Naphthyl)methanol <=> H+ + NADH + 2-Naphthaldehyde  (cytosol)
   Genes: NC_006814_3_443

15. Trichloroethanol:NAD+ oxidoreductase, EC 1.1.1.1
   H+ + NADH + Chloral hydrate => H2O + NAD + Trichloroethanol  (cytosol)
   Genes: NC_006814_3_443

16. alcophosphamide:NAD+ oxidoreductase, EC 1.1.1.1
   H+ + NADH + Aldophosphamide <=> NAD + Alcophosphamide  (cytosol)
   Genes: NC_006814_3_443

17. 2-phenyl-1,3-propanediol monocarbamate:NAD+ oxidoreductase, EC 1.1.1.1
   NAD + 2-Phenyl-1,3-propanediol monocarbamate <=> H+ + NADH + 3-Carbamoyl-2-phenylpropionaldehyde  (cytosol)
   Genes: NC_006814_3_443

18. 4-hydroxy-5-phenyltetrahydro-1,3-oxazin-2-one:NAD+ oxidoreductase, EC 1.1.1.1
   NAD + 4-Hydroxy-5-phenyltetrahydro-1,3-oxazin-2-one <=> H+ + NADH + 5-Phenyl-1,3-oxazinane-2,4-dione  (cytosol)
   Genes: NC_006814_3_443

19. trans-3-Chloro-2-propene-1-ol:NAD+ oxidoreductase, EC 1.1.1.1
   NAD + trans-3-Chloro-2-propene-1-ol <=> H+ + NADH + 3-Chloroallyl aldehyde  (cytosol)
   Genes: NC_006814_3_443

20. cis-3-Chloro-2-propene-1-ol:NAD+ oxidoreductase, EC 1.1.1.1
   NAD + cis-3-Chloro-2-propene-1-ol <=> H+ + NADH + cis-3-Chloroallyl aldehyde  (cytosol)
   Genes: NC_006814_3_443

Genes: NC_006814_3_443, NC_006814_3_1848, NC_006814_3_533, NC_006814_3_895, NC_006814_3_976, NC_006814_3_977, NC_006814_3_978, NC_006814_3_986